Path2Models BMID000000142528: One carbon pool by folate
Organism: Streptococcus suis (strain JS14)
23 reactions and 12 genes.
The model assigns no subsystems; reactions are grouped by the KEGG pathway of their KEGG reaction, so a group may be only a fragment of its pathway. Arrows are two-way because the pipeline did not curate directions.

reaction | equation | compartment | EC | gene rule | PMID
5,10-Methylenetetrahydrofolate:dUMP C-methyltransferase | (6R)-5,10-methylenetetrahydrofolate + dUMP ⇌ dTMP + dihydrofolate(2-) | intracellular | 2.1.1.45 | SSUJS14_0917 | -
5,6,7,8-tetrahydrofolate:NAD+ oxidoreductase | H(+) + NADH(2-) + dihydrofolate(2-) ⇌ (6S)-5,6,7,8-tetrahydrofolate + NAD(+) | intracellular | 1.5.1.3 | SSUJS14_0918 | -
dihydrofolate:NAD+ oxidoreductase | H(+) + NADH(2-) + folate ⇌ dihydrofolate(2-) + NAD(+) | intracellular | 1.5.1.3 | SSUJS14_0918 | -
5,6,7,8-tetrahydrofolate:NADP+ oxidoreductase | H(+) + dihydrofolate(2-) + NADPH ⇌ NADP(+) + (6S)-5,6,7,8-tetrahydrofolate | intracellular | 1.5.1.3 | SSUJS14_0918 | -
dihydrofolate:NADP+ oxidoreductase | H(+) + NADPH + folate ⇌ dihydrofolate(2-) + NADP(+) | intracellular | 1.5.1.3 | SSUJS14_0918 | -
5-methyltetrahydrofolate:NADP+ oxidoreductase | H(+) + (6R)-5,10-methylenetetrahydrofolate + NADPH ⇌ 5-methyltetrahydrofolate(2-) + NADP(+) | intracellular | 1.5.1.20, 1.7.99.5 | SSUJS14_1739 | -
5-methyltetrahydrofolate:NAD+ oxidoreductase | H(+) + NADH(2-) + (6R)-5,10-methylenetetrahydrofolate ⇌ 5-methyltetrahydrofolate(2-) + NAD(+) | intracellular | 1.5.1.20 | SSUJS14_1739 | -
5-Methyltetrahydrofolate:L-homocysteine S-methyltransferase | L-methionine zwitterion + (6S)-5,6,7,8-tetrahydrofolate ⇌ homocysteine zwitterion + 5-methyltetrahydrofolate(2-) | intracellular | 2.1.1.13, 2.1.1.14 | SSUJS14_1738 or SSUJS14_1983 | -
5-methyltetrahydrofolate:ferredoxin oxidoreductase | 2 H(+) + 2 reduced ferredoxin + (6R)-5,10-methylenetetrahydrofolate ⇌ 2 oxidized ferredoxin + 5-methyltetrahydrofolate(2-) | intracellular | 1.5.7.1 | SSUJS14_1739 | -
5,6,7,8-tetrahydrofolate:NAD+ oxidoreductase | 2 H(+) + 2 NADH(2-) + folate ⇌ (6S)-5,6,7,8-tetrahydrofolate + 2 NAD(+) | intracellular | 1.5.1.3 | SSUJS14_0918 | -
5,10-methylenetetrahydrofolate:NAD+ oxidoreductase | (6R)-5,10-methylenetetrahydrofolate + NAD(+) ⇌ NADH(2-) + (6R)-5,10-methenyltetrahydrofolate | intracellular | 1.5.1.15, 1.5.1.5 | SSUJS14_0461 | -
R04326 | H2O + N(1)-(5-phospho-D-ribosyl)glycinamide(1-) + (6R)-5,10-methenyltetrahydrofolate ⇌ 2 H(+) + N(2)-formyl-N(1)-(5-phospho-D-ribosyl)glycinamide(2-) + (6S)-5,6,7,8-tetrahydrofolate | intracellular | 2.1.2.2 | SSUJS14_0031 | -
10-Formyltetrahydrofolate:5'-phosphoribosylglycinamide formyltransferase | H(+) + N(2)-formyl-N(1)-(5-phospho-D-ribosyl)glycinamide(2-) + (6S)-5,6,7,8-tetrahydrofolate ⇌ 10-formyltetrahydrofolate(2-) + N(1)-(5-phospho-D-ribosyl)glycinamide(1-) | intracellular | 2.1.2.2 | SSUJS14_0031 or SSUJS14_0032 or SSUJS14_0779 | -
10-Formyltetrahydrofolate:5'-phosphoribosyl-5-amino-4-imidazolecarboxamide formyltransferase | 10-formyltetrahydrofolate(2-) + 5-amino-1-(5-phospho-D-ribosyl)imidazole-4-carboxamide(2-) ⇌ 5-formamido-1-(5-phospho-D-ribosyl)imidazole-4-carboxamide(2-) + (6S)-5,6,7,8-tetrahydrofolate | intracellular | 2.1.2.3 | SSUJS14_0032 or SSUJS14_0031 or SSUJS14_0779 | -
5,10-Methylenetetrahydrofolate:glycine hydroxymethyltransferase | (6R)-5,10-methylenetetrahydrofolate + H2O + glycine ⇌ L-serine + (6S)-5,6,7,8-tetrahydrofolate | intracellular | 2.1.2.1 | SSUJS14_0933 | -
10-Formyltetrahydrofolate:L-methionyl-tRNA N-formyltransferase | (6S)-5,6,7,8-tetrahydrofolate + N-formylmethionyl-tRNA(fMet) ⇌ 10-formyltetrahydrofolate(2-) + Met-tRNA(Met) | intracellular | 2.1.2.9 | SSUJS14_0392 | -
5,10-Methenyltetrahydrofolate 5-hydrolase (decyclizing) | H2O + (6R)-5,10-methenyltetrahydrofolate ⇌ H(+) + 10-formyltetrahydrofolate(2-) | intracellular | 3.5.4.9, 6.3.4.3 | SSUJS14_0461 | -
Formate:tetrahydrofolate ligase (ADP-forming) | ATP + formate + (6S)-5,6,7,8-tetrahydrofolate ⇌ 10-formyltetrahydrofolate(2-) + ADP + phosphate | intracellular | 3.5.4.9, 6.3.4.3 | SSUJS14_0779 or SSUJS14_0031 or SSUJS14_0032 | -
5,6,7,8-tetrahydrofolate:NADP+ oxidoreductase | 2 H(+) + 2 NADPH + folate ⇌ 2 NADP(+) + (6S)-5,6,7,8-tetrahydrofolate | intracellular | 1.5.1.3 | SSUJS14_0918 | -
5,10-methylenetetrahydrofolate:NADP+ oxidoreductase | (6R)-5,10-methylenetetrahydrofolate + NADP(+) ⇌ (6R)-5,10-methenyltetrahydrofolate + NADPH | intracellular | 1.5.1.5 | SSUJS14_0461 | -
5-Formyltetrahydrofolate cyclo-ligase (ADP-forming) | H(+) + ATP + 5-Formyltetrahydrofolate ⇌ H(+) + (6R)-5,10-methenyltetrahydrofolate + ADP + phosphate | intracellular | 6.3.3.2 | SSUJS14_2000 | -
5,10-Methylenetetrahydrofolate:D-alanine 2-hydroxymethyltransferase | D-alanine zwitterion + (6R)-5,10-methylenetetrahydrofolate + H2O ⇌ 2-methylserine zwitterion + (6S)-5,6,7,8-tetrahydrofolate | intracellular | 2.1.2.7 | SSUJS14_0933 | -
S-aminomethyldihydrolipoylprotein:(6S)-tetrahydrofolate aminomethyltransferase (ammonia-forming) | NH4(+) + dihydrolipoylprotein + (6R)-5,10-methylenetetrahydrofolate ⇌ (6S)-5,6,7,8-tetrahydrofolate + S(8)-aminomethyldihydrolipoylprotein | intracellular | 2.1.2.10 | SSUJS14_0933 | -